capsaicin biosynthesis in an organism or community that the file does not name
Subsystem of Mada85 (Talon-Jost/SynCom), a genome-scale metabolic model of an organism or community that the file does not name. It holds 33 reactions and 5 genes.

reaction | equation | compartment | EC | gene rule | PMID
rxn00873_c0: Butanoate:CoA ligase (AMP-forming) | ATP + CoA + Butyrate => PPi + H+ + AMP + Butyryl-CoA | cytosol | 6.2.1.2, 6.2.1.3 | gnl_DSMZ_unitig_0_quiver_consensus_1211454_1209952 or gnl_DSMZ_unitig_0_quiver_consensus_3286483_3284906 or gnl_DSMZ_unitig_0_quiver_consensus_3289985_3288405 or gnl_DSMZ_unitig_0_quiver_consensus_516706_518142 or gnl_DSMZ_unitig_0_quiver_consensus_912892_911357 | -
rxn00947_c0: Palmitate:CoA ligase (AMP-forming) | ATP + CoA + Palmitate => PPi + H+ + AMP + Palmitoyl-CoA | cytosol | 6.2.1.2, 6.2.1.3 | gnl_DSMZ_unitig_0_quiver_consensus_1211454_1209952 or gnl_DSMZ_unitig_0_quiver_consensus_3286483_3284906 or gnl_DSMZ_unitig_0_quiver_consensus_3289985_3288405 or gnl_DSMZ_unitig_0_quiver_consensus_516706_518142 or gnl_DSMZ_unitig_0_quiver_consensus_912892_911357 | -
rxn05247_c0: FACOAL140(ISO) | ATP + CoA + fa1 => PPi + AMP + fa1coa | cytosol | 6.2.1.2, 6.2.1.3 | gnl_DSMZ_unitig_0_quiver_consensus_1211454_1209952 or gnl_DSMZ_unitig_0_quiver_consensus_3286483_3284906 or gnl_DSMZ_unitig_0_quiver_consensus_3289985_3288405 or gnl_DSMZ_unitig_0_quiver_consensus_516706_518142 or gnl_DSMZ_unitig_0_quiver_consensus_912892_911357 | -
rxn05248_c0: FACOAL150(anteiso) | ATP + CoA + fa4 => PPi + AMP + fa4coa | cytosol | 6.2.1.2, 6.2.1.3 | gnl_DSMZ_unitig_0_quiver_consensus_1211454_1209952 or gnl_DSMZ_unitig_0_quiver_consensus_3286483_3284906 or gnl_DSMZ_unitig_0_quiver_consensus_3289985_3288405 or gnl_DSMZ_unitig_0_quiver_consensus_516706_518142 or gnl_DSMZ_unitig_0_quiver_consensus_912892_911357 | -
rxn05249_c0: FACOAL150(ISO) | ATP + CoA + fa3 => PPi + AMP + fa3coa | cytosol | 6.2.1.2, 6.2.1.3 | gnl_DSMZ_unitig_0_quiver_consensus_1211454_1209952 or gnl_DSMZ_unitig_0_quiver_consensus_3286483_3284906 or gnl_DSMZ_unitig_0_quiver_consensus_3289985_3288405 or gnl_DSMZ_unitig_0_quiver_consensus_516706_518142 or gnl_DSMZ_unitig_0_quiver_consensus_912892_911357 | -
rxn05250_c0: FACOAL160(ISO) | ATP + CoA + fa6 => PPi + AMP + fa6coa | cytosol | 6.2.1.2, 6.2.1.3 | gnl_DSMZ_unitig_0_quiver_consensus_1211454_1209952 or gnl_DSMZ_unitig_0_quiver_consensus_3286483_3284906 or gnl_DSMZ_unitig_0_quiver_consensus_3289985_3288405 or gnl_DSMZ_unitig_0_quiver_consensus_516706_518142 or gnl_DSMZ_unitig_0_quiver_consensus_912892_911357 | -
rxn05251_c0: FACOAL170(anteiso) | ATP + CoA + fa12 => PPi + AMP + fa12coa | cytosol | 6.2.1.2, 6.2.1.3 | gnl_DSMZ_unitig_0_quiver_consensus_1211454_1209952 or gnl_DSMZ_unitig_0_quiver_consensus_3286483_3284906 or gnl_DSMZ_unitig_0_quiver_consensus_3289985_3288405 or gnl_DSMZ_unitig_0_quiver_consensus_516706_518142 or gnl_DSMZ_unitig_0_quiver_consensus_912892_911357 | -
rxn05252_c0: FACOAL170(ISO) | ATP + CoA + fa11 => PPi + AMP + fa11coa | cytosol | 6.2.1.2, 6.2.1.3 | gnl_DSMZ_unitig_0_quiver_consensus_1211454_1209952 or gnl_DSMZ_unitig_0_quiver_consensus_3286483_3284906 or gnl_DSMZ_unitig_0_quiver_consensus_3289985_3288405 or gnl_DSMZ_unitig_0_quiver_consensus_516706_518142 or gnl_DSMZ_unitig_0_quiver_consensus_912892_911357 | -
rxn05736_c0: acyl-coenzyme A ligase | ATP + CoA + Myristic acid => PPi + H+ + AMP + Myristoyl-CoA | cytosol | 6.2.1.2, 6.2.1.3 | gnl_DSMZ_unitig_0_quiver_consensus_1211454_1209952 or gnl_DSMZ_unitig_0_quiver_consensus_3286483_3284906 or gnl_DSMZ_unitig_0_quiver_consensus_3289985_3288405 or gnl_DSMZ_unitig_0_quiver_consensus_516706_518142 or gnl_DSMZ_unitig_0_quiver_consensus_912892_911357 | -
rxn08448_c0: fatty-acid-CoA ligase (decanoate transport via vectoral Co-A coupling) | ATP [cytosol] + CoA [cytosol] + H+ [extracellular space] + Decanoate [extracellular space] => PPi [cytosol] + 2 H+ [cytosol] + AMP [cytosol] + Decanoyl-CoA [cytosol] | several | 6.2.1.2, 6.2.1.3 | gnl_DSMZ_unitig_0_quiver_consensus_1211454_1209952 or gnl_DSMZ_unitig_0_quiver_consensus_3286483_3284906 or gnl_DSMZ_unitig_0_quiver_consensus_3289985_3288405 or gnl_DSMZ_unitig_0_quiver_consensus_516706_518142 or gnl_DSMZ_unitig_0_quiver_consensus_912892_911357 | -
rxn08449_c0: fatty-acid-CoA ligase (dodecanoate transport via vectoral Co-A coupling) | ATP [cytosol] + CoA [cytosol] + H+ [extracellular space] + ddca [extracellular space] => PPi [cytosol] + 2 H+ [cytosol] + AMP [cytosol] + Lauroyl-CoA [cytosol] | several | 6.2.1.2, 6.2.1.3 | gnl_DSMZ_unitig_0_quiver_consensus_1211454_1209952 or gnl_DSMZ_unitig_0_quiver_consensus_3286483_3284906 or gnl_DSMZ_unitig_0_quiver_consensus_3289985_3288405 or gnl_DSMZ_unitig_0_quiver_consensus_516706_518142 or gnl_DSMZ_unitig_0_quiver_consensus_912892_911357 | -
rxn08450_c0: fatty-acid-CoA ligase (tetradecanoate transport via vectoral Co-A coupling) | ATP [cytosol] + CoA [cytosol] + H+ [extracellular space] + Myristic acid [extracellular space] => PPi [cytosol] + 2 H+ [cytosol] + AMP [cytosol] + Myristoyl-CoA [cytosol] | several | 6.2.1.2, 6.2.1.3 | gnl_DSMZ_unitig_0_quiver_consensus_1211454_1209952 or gnl_DSMZ_unitig_0_quiver_consensus_3286483_3284906 or gnl_DSMZ_unitig_0_quiver_consensus_3289985_3288405 or gnl_DSMZ_unitig_0_quiver_consensus_516706_518142 or gnl_DSMZ_unitig_0_quiver_consensus_912892_911357 | -
rxn08451_c0: fatty-acid-CoA ligase (tetradecenoate transport via vectoral Co-A coupling) | ATP [cytosol] + CoA [cytosol] + H+ [extracellular space] + tetradecenoate [extracellular space] => PPi [cytosol] + H+ [cytosol] + AMP [cytosol] + Tetradecenoyl-CoA [cytosol] | several | 6.2.1.2, 6.2.1.3 | gnl_DSMZ_unitig_0_quiver_consensus_1211454_1209952 or gnl_DSMZ_unitig_0_quiver_consensus_3286483_3284906 or gnl_DSMZ_unitig_0_quiver_consensus_3289985_3288405 or gnl_DSMZ_unitig_0_quiver_consensus_516706_518142 or gnl_DSMZ_unitig_0_quiver_consensus_912892_911357 | -
rxn08452_c0: fatty-acid-CoA ligase (hexadecanoate transport via vectoral Co-A coupling) | ATP [cytosol] + CoA [cytosol] + H+ [extracellular space] + Palmitate [extracellular space] => PPi [cytosol] + 2 H+ [cytosol] + AMP [cytosol] + Palmitoyl-CoA [cytosol] | several | 6.2.1.2, 6.2.1.3 | gnl_DSMZ_unitig_0_quiver_consensus_1211454_1209952 or gnl_DSMZ_unitig_0_quiver_consensus_3286483_3284906 or gnl_DSMZ_unitig_0_quiver_consensus_3289985_3288405 or gnl_DSMZ_unitig_0_quiver_consensus_516706_518142 or gnl_DSMZ_unitig_0_quiver_consensus_912892_911357 | -
rxn08453_c0: fatty-acid-CoA ligase (hexadecenoate transport via vectoral Co-A coupling) | ATP [cytosol] + CoA [cytosol] + H+ [extracellular space] + hexadecenoate [extracellular space] => PPi [cytosol] + H+ [cytosol] + AMP [cytosol] + Hexadecenoyl-CoA [cytosol] | several | 6.2.1.2, 6.2.1.3 | gnl_DSMZ_unitig_0_quiver_consensus_1211454_1209952 or gnl_DSMZ_unitig_0_quiver_consensus_3286483_3284906 or gnl_DSMZ_unitig_0_quiver_consensus_3289985_3288405 or gnl_DSMZ_unitig_0_quiver_consensus_516706_518142 or gnl_DSMZ_unitig_0_quiver_consensus_912892_911357 | -
rxn08454_c0: fatty-acid-CoA ligase (octadecanoate transport via vectoral Co-A coupling) | ATP [cytosol] + CoA [cytosol] + H+ [extracellular space] + ocdca [extracellular space] => PPi [cytosol] + 2 H+ [cytosol] + AMP [cytosol] + strcoa [cytosol] | several | 6.2.1.2, 6.2.1.3 | gnl_DSMZ_unitig_0_quiver_consensus_1211454_1209952 or gnl_DSMZ_unitig_0_quiver_consensus_3286483_3284906 or gnl_DSMZ_unitig_0_quiver_consensus_3289985_3288405 or gnl_DSMZ_unitig_0_quiver_consensus_516706_518142 or gnl_DSMZ_unitig_0_quiver_consensus_912892_911357 | -
rxn08455_c0: fatty-acid-CoA ligase (octadecenoate transport via vectoral Co-A coupling) | ATP [cytosol] + CoA [cytosol] + H+ [extracellular space] + octadecenoate [extracellular space] => PPi [cytosol] + H+ [cytosol] + AMP [cytosol] + Octadecenoyl-CoA [cytosol] | several | 6.2.1.2, 6.2.1.3 | gnl_DSMZ_unitig_0_quiver_consensus_1211454_1209952 or gnl_DSMZ_unitig_0_quiver_consensus_3286483_3284906 or gnl_DSMZ_unitig_0_quiver_consensus_3289985_3288405 or gnl_DSMZ_unitig_0_quiver_consensus_516706_518142 or gnl_DSMZ_unitig_0_quiver_consensus_912892_911357 | -
rxn08456_c0: fatty-acid-CoA ligase (hexanoate transport via vectoral Co-A coupling) | ATP [cytosol] + CoA [cytosol] + H+ [extracellular space] + Hexanoate [extracellular space] => PPi [cytosol] + 2 H+ [cytosol] + AMP [cytosol] + Hexanoyl-CoA [cytosol] | several | 6.2.1.2, 6.2.1.3 | gnl_DSMZ_unitig_0_quiver_consensus_1211454_1209952 or gnl_DSMZ_unitig_0_quiver_consensus_3286483_3284906 or gnl_DSMZ_unitig_0_quiver_consensus_3289985_3288405 or gnl_DSMZ_unitig_0_quiver_consensus_516706_518142 or gnl_DSMZ_unitig_0_quiver_consensus_912892_911357 | -
rxn08457_c0: fatty-acid-CoA ligase (octanoate transport via vectoral Co-A coupling) | ATP [cytosol] + CoA [cytosol] + H+ [extracellular space] + octanoate [extracellular space] => PPi [cytosol] + 2 H+ [cytosol] + AMP [cytosol] + Octanoyl-CoA [cytosol] | several | 6.2.1.2, 6.2.1.3 | gnl_DSMZ_unitig_0_quiver_consensus_1211454_1209952 or gnl_DSMZ_unitig_0_quiver_consensus_3286483_3284906 or gnl_DSMZ_unitig_0_quiver_consensus_3289985_3288405 or gnl_DSMZ_unitig_0_quiver_consensus_516706_518142 or gnl_DSMZ_unitig_0_quiver_consensus_912892_911357 | -
rxn09444_c0: octanoyl-CoA ligase | ATP + CoA + octanoate => PPi + H+ + AMP + Octanoyl-CoA | cytosol | 6.2.1.2, 6.2.1.3 | gnl_DSMZ_unitig_0_quiver_consensus_1211454_1209952 or gnl_DSMZ_unitig_0_quiver_consensus_3286483_3284906 or gnl_DSMZ_unitig_0_quiver_consensus_3289985_3288405 or gnl_DSMZ_unitig_0_quiver_consensus_516706_518142 or gnl_DSMZ_unitig_0_quiver_consensus_912892_911357 | -
rxn09447_c0: fatty-acid--CoA ligase (octadecynoate) | ATP + CoA + octadecynoate => PPi + AMP + Octadecynoyl-CoA | cytosol | 6.2.1.2, 6.2.1.3 | gnl_DSMZ_unitig_0_quiver_consensus_1211454_1209952 or gnl_DSMZ_unitig_0_quiver_consensus_3286483_3284906 or gnl_DSMZ_unitig_0_quiver_consensus_3289985_3288405 or gnl_DSMZ_unitig_0_quiver_consensus_516706_518142 or gnl_DSMZ_unitig_0_quiver_consensus_912892_911357 | -
rxn09449_c0: acyl-coenzyme A ligase | ATP + CoA + ocdca => PPi + H+ + AMP + strcoa | cytosol | 6.2.1.2, 6.2.1.3 | gnl_DSMZ_unitig_0_quiver_consensus_1211454_1209952 or gnl_DSMZ_unitig_0_quiver_consensus_3286483_3284906 or gnl_DSMZ_unitig_0_quiver_consensus_3289985_3288405 or gnl_DSMZ_unitig_0_quiver_consensus_516706_518142 or gnl_DSMZ_unitig_0_quiver_consensus_912892_911357 | -
rxn09452_c0: acyl-coenzyme A ligase | ATP + CoA + ddca => PPi + H+ + AMP + Lauroyl-CoA | cytosol | 6.2.1.2, 6.2.1.3 | gnl_DSMZ_unitig_0_quiver_consensus_1211454_1209952 or gnl_DSMZ_unitig_0_quiver_consensus_3286483_3284906 or gnl_DSMZ_unitig_0_quiver_consensus_3289985_3288405 or gnl_DSMZ_unitig_0_quiver_consensus_516706_518142 or gnl_DSMZ_unitig_0_quiver_consensus_912892_911357 | -
rxn09453_c0: fatty-acid--CoA ligase (decanoate), peroxisomal | ATP + CoA + Decanoate => PPi + H+ + AMP + Decanoyl-CoA | cytosol | 6.2.1.2, 6.2.1.3 | gnl_DSMZ_unitig_0_quiver_consensus_1211454_1209952 or gnl_DSMZ_unitig_0_quiver_consensus_3286483_3284906 or gnl_DSMZ_unitig_0_quiver_consensus_3289985_3288405 or gnl_DSMZ_unitig_0_quiver_consensus_516706_518142 or gnl_DSMZ_unitig_0_quiver_consensus_912892_911357 | -
rxn10019_c0: fatty-acid--CoA ligase (Iso-C16:1) | ATP + CoA + Fatty acid (Iso-C16:1) <=> PPi + H+ + AMP + Iso-C16:1 CoA | cytosol | 6.2.1.2, 6.2.1.3 | gnl_DSMZ_unitig_0_quiver_consensus_1211454_1209952 or gnl_DSMZ_unitig_0_quiver_consensus_3286483_3284906 or gnl_DSMZ_unitig_0_quiver_consensus_3289985_3288405 or gnl_DSMZ_unitig_0_quiver_consensus_516706_518142 or gnl_DSMZ_unitig_0_quiver_consensus_912892_911357 | -
rxn10020_c0: fatty-acid--CoA ligase (anteiso-C17:1) | ATP + CoA + Fatty acid (Anteiso-C17:1) <=> PPi + H+ + AMP + Anteiso-C17:1 CoA | cytosol | 6.2.1.2, 6.2.1.3 | gnl_DSMZ_unitig_0_quiver_consensus_1211454_1209952 or gnl_DSMZ_unitig_0_quiver_consensus_3286483_3284906 or gnl_DSMZ_unitig_0_quiver_consensus_3289985_3288405 or gnl_DSMZ_unitig_0_quiver_consensus_516706_518142 or gnl_DSMZ_unitig_0_quiver_consensus_912892_911357 | -
rxn10021_c0: fatty-acid--CoA ligase (Iso-C17:1) | ATP + CoA + Fatty acid (Iso-C17:1) <=> PPi + H+ + AMP + Iso-C17:1 CoA | cytosol | 6.2.1.2, 6.2.1.3 | gnl_DSMZ_unitig_0_quiver_consensus_1211454_1209952 or gnl_DSMZ_unitig_0_quiver_consensus_3286483_3284906 or gnl_DSMZ_unitig_0_quiver_consensus_3289985_3288405 or gnl_DSMZ_unitig_0_quiver_consensus_516706_518142 or gnl_DSMZ_unitig_0_quiver_consensus_912892_911357 | -
rxn10404_c0: fatty-acid--CoA ligase (Iso-C14:0) | ATP + CoA + fa1 => PPi + AMP + Iso-C14:0 CoA | cytosol | 6.2.1.2, 6.2.1.3 | gnl_DSMZ_unitig_0_quiver_consensus_1211454_1209952 or gnl_DSMZ_unitig_0_quiver_consensus_3286483_3284906 or gnl_DSMZ_unitig_0_quiver_consensus_3289985_3288405 or gnl_DSMZ_unitig_0_quiver_consensus_516706_518142 or gnl_DSMZ_unitig_0_quiver_consensus_912892_911357 | -
rxn10405_c0: fatty-acid--CoA ligase (anteiso-C15:0) | ATP + CoA + fa4 => PPi + AMP + Anteiso-C15:0 CoA | cytosol | 6.2.1.2, 6.2.1.3 | gnl_DSMZ_unitig_0_quiver_consensus_1211454_1209952 or gnl_DSMZ_unitig_0_quiver_consensus_3286483_3284906 or gnl_DSMZ_unitig_0_quiver_consensus_3289985_3288405 or gnl_DSMZ_unitig_0_quiver_consensus_516706_518142 or gnl_DSMZ_unitig_0_quiver_consensus_912892_911357 | -
rxn10406_c0: fatty-acid--CoA ligase (Iso-C15:0) | ATP + CoA + fa3 => PPi + AMP + Iso-C15:0 CoA | cytosol | 6.2.1.2, 6.2.1.3 | gnl_DSMZ_unitig_0_quiver_consensus_1211454_1209952 or gnl_DSMZ_unitig_0_quiver_consensus_3286483_3284906 or gnl_DSMZ_unitig_0_quiver_consensus_3289985_3288405 or gnl_DSMZ_unitig_0_quiver_consensus_516706_518142 or gnl_DSMZ_unitig_0_quiver_consensus_912892_911357 | -
rxn10407_c0: fatty-acid--CoA ligase (Iso-C16:0) | ATP + CoA + fa6 => PPi + AMP + Iso-C16:0 CoA | cytosol | 6.2.1.2, 6.2.1.3 | gnl_DSMZ_unitig_0_quiver_consensus_1211454_1209952 or gnl_DSMZ_unitig_0_quiver_consensus_3286483_3284906 or gnl_DSMZ_unitig_0_quiver_consensus_3289985_3288405 or gnl_DSMZ_unitig_0_quiver_consensus_516706_518142 or gnl_DSMZ_unitig_0_quiver_consensus_912892_911357 | -
rxn10409_c0: fatty-acid--CoA ligase (Iso-C17:0) | ATP + CoA + fa11 => PPi + AMP + Iso-C17:0 CoA | cytosol | 6.2.1.2, 6.2.1.3 | gnl_DSMZ_unitig_0_quiver_consensus_1211454_1209952 or gnl_DSMZ_unitig_0_quiver_consensus_3286483_3284906 or gnl_DSMZ_unitig_0_quiver_consensus_3289985_3288405 or gnl_DSMZ_unitig_0_quiver_consensus_516706_518142 or gnl_DSMZ_unitig_0_quiver_consensus_912892_911357 | -
rxn12282_c0: acyl coa transferase (c18:1(c9)) | ATP + CoA + Oleate => PPi + H+ + AMP + cis-octadec-9-enoyl-coa | cytosol | 6.2.1.2, 6.2.1.3 | gnl_DSMZ_unitig_0_quiver_consensus_1211454_1209952 or gnl_DSMZ_unitig_0_quiver_consensus_3286483_3284906 or gnl_DSMZ_unitig_0_quiver_consensus_3289985_3288405 or gnl_DSMZ_unitig_0_quiver_consensus_516706_518142 or gnl_DSMZ_unitig_0_quiver_consensus_912892_911357 | -